# Glyoxylate and dicarboxylate metabolism - Bradyrhizobium sp. NDS-1
KEGG pathway bran00630
Organism: Bradyrhizobium sp. NDS-1 (Prokaryotes > Bacteria > Alphaproteobacteria > Bradyrhizobium)
The steps and any description are KEGG's general ones. This genome's genes are matched to them by orthology.
Only part of this genome's gene assignments is listed here.
Class: Metabolism > Carbohydrate metabolism

## Reactions
- D-Ribulose 1,5-bisphosphate => 2-Phosphoglycolate + 3-Phospho-D-glycerate. D-Ribulose 1,5-bisphosphate + Oxygen <=> 3-Phospho-D-glycerate + 2-Phosphoglycolate (R03140, EC 4.1.1.39). Catalysed by ribulose-bisphosphate carboxylase small chain: RX330_28630.
- Glycine => L-Serine. 5,10-Methylenetetrahydrofolate + Glycine + H2O <=> Tetrahydrofolate + L-Serine (R00945, EC 2.1.2.1). Catalysed by glycine hydroxymethyltransferase: glyA (RX330_17620).
- Glycine => Ammonia. Glycine + Tetrahydrofolate + NAD+ <=> 5,10-Methylenetetrahydrofolate + Ammonia + CO2 + NADH + H+ (R01221, EC 1.4.1.27). Catalysed by dihydrolipoyl dehydrogenase: lpdA (RX330_01930), lpdA (RX330_18685); glycine cleavage system T protein (aminomethyltransferase): gcvT (RX330_14210); glycine cleavage system H protein: gcvH (RX330_14205).
- (S)-Malate <=> Oxaloacetate. (S)-Malate + NAD+ <=> Oxaloacetate + NADH + H+ (R00342, EC 1.1.1.37). Catalysed by malate dehydrogenase: mdh (RX330_01895).
- Glyoxylate => 2-Hydroxy-3-oxopropanoate. 2 Glyoxylate <=> 2-Hydroxy-3-oxopropanoate + CO2 (R00013, EC 4.1.1.47). Catalysed by tartronate-semialdehyde synthase: gcl (RX330_25495).
- Formate <=> CO2. Formate + NAD+ <=> H+ + CO2 + NADH (R00519, EC 1.17.1.9). Catalysed by formate dehydrogenase iron-sulfur subunit: fdh3B (RX330_16885), RX330_25665; formate dehydrogenase beta subunit: RX330_29115.
- Oxalyl-CoA => Formyl-CoA. Oxalyl-CoA <=> Formyl-CoA + CO2 (R01908, EC 4.1.1.8). Catalysed by oxalyl-CoA decarboxylase: oxc (RX330_25540).
- Formyl-CoA => Oxalyl-CoA + Formate. Formyl-CoA + Oxalate <=> Formate + Oxalyl-CoA (R07290, EC 2.8.3.16). Catalysed by formyl-CoA transferase: frc (RX330_25545).
- Hydroxypyruvate <=> 2-Hydroxy-3-oxopropanoate (R01394, EC 5.3.1.22). Catalysed by hydroxypyruvate isomerase: hyi (RX330_25490).
- 4-Hydroxy-2-oxoglutarate <=> Pyruvate + Glyoxylate (R00470, EC 4.1.3.42). Catalysed by 2-dehydro-3-deoxyphosphogluconate aldolase / (4S)-4-hydroxy-2-oxoglutarate aldolase: eda (RX330_22710).
- N-Formylderivatives => Formate. 10-Formyltetrahydrofolate + H2O <=> Formate + Tetrahydrofolate (R00944, EC 3.5.1.10). Catalysed by formyltetrahydrofolate deformylase: purU (RX330_13285).

## Modules complete in this genome
- Glyoxylate cycle (M00012)
